Phenylpropanoid biosynthesis in Shewanella woodyi (strain ATCC 51908 / MS32)
Subsystem of Path2Models BMID000000141106, a genome-scale metabolic model of Shewanella woodyi (strain ATCC 51908 / MS32). It holds 7 reactions and 8 genes.
The model assigns no subsystems; reactions are grouped by the KEGG pathway of their KEGG reaction, so a group may be only a fragment of its pathway. Arrows are two-way because the pipeline did not curate directions.

1. Donor:hydrogen-peroxide oxidoreductase (MNXR15520_i), EC 1.11.1.21, 1.11.1.7
   4-hydroxycinnamyl alcohol <=> p-hydroxyphenyl lignin  (intracellular)
   Genes: Swoo_3905
   KEGG R04007

2. Donor:hydrogen-peroxide oxidoreductase (MNXR15083_i), EC 1.11.1.21, 1.11.1.7
   coniferol <=> guaiacyl lignin  (intracellular)
   Genes: Swoo_3905
   KEGG R02596

3. Donor:hydrogen-peroxide oxidoreductase (MNXR35951_i), EC 1.11.1.21, 1.11.1.7
   sinapyl alcohol <=> syringal lignin  (intracellular)
   Genes: Swoo_3905
   KEGG R03919

4. beta-D-Glucosyl-2-coumarinate glucohydrolase (MNXR942_i), EC 3.2.1.21
   H2O + cis-beta-D-glucosyl-2-hydroxycinnamate <=> cis-2-coumarate + D-glucopyranose  (intracellular)
   Genes: Swoo_1147 or Swoo_1149 or Swoo_3058 or Swoo_4365 or Swoo_4366
   KEGG R04998

5. R04999 (MNXR15869_i)
   H2O + coumarin <=> H(+) + cis-2-coumarate  (intracellular)
   KEGG R04999

6. trans-Cinnamate:CoA ligase (AMP-forming) (MNXR15003_i), EC 6.2.1.-, 6.2.1.12
   diphosphate(3-) + AMP + (E)-cinnamoyl-CoA(4-) <=> CoA + ATP + (2E)-3-phenylprop-2-enoate  (intracellular)
   Genes: MetaCyc_GI2C_2376_MONOMER
   KEGG R02255

7. L-phenylalanine ammonia-lyase (trans-cinnamate-forming) (MNXR7145_i), EC 4.3.1.24, 4.3.1.25, 4.3.1.5
   NH4(+) + (2E)-3-phenylprop-2-enoate <=> L-phenylalanine  (intracellular)
   Genes: MetaCyc_GI2C_4046_MONOMER
   KEGG R00697

Genes: Swoo_3905, Swoo_1147, Swoo_1149, Swoo_3058, Swoo_4365, Swoo_4366, MetaCyc_GI2C_4046_MONOMER, MetaCyc_GI2C_2376_MONOMER